Pyrimidine metabolism in Lacticaseibacillus paracasei subsp. paracasei Lpp7
Subsystem of Lactobacillus paracasei subsp. paracasei Lpp7 (Tjmoutinho/Lactobacillus), a genome-scale metabolic model of Lacticaseibacillus paracasei subsp. paracasei Lpp7. It holds 45 reactions and 38 genes.
The model file names no subsystems; reactions are grouped by the subsystem or pathway that their identifiers have in BiGG, VMH, KEGG or MetaCyc, so a group may be only a fragment of its pathway.

1. ATP:CMP phosphotransferase, EC 2.7.4.14, 2.7.4.25
   ATP + CMP + H+ ⇌ ADP + CDP  (cytosol)
   Genes: 1256200_._3_._peg_._1345

2. 2'-Deoxycytidine diphosphate:oxidized-thioredoxin 2'-oxidoreductase, EC 1.17.4.1
   CDP + trdrd → H2O + dCDP + trdox  (cytosol)
   Genes: 1256200_._3_._peg_._346 and 1256200_._3_._peg_._347 and 1256200_._3_._peg_._378

3. ATP:dCDP phosphotransferase, EC 2.7.4.6
   ATP + dCDP ⇌ ADP + dCTP  (cytosol)
   Genes: 1256200_._3_._peg_._387

4. dCTP aminohydrolase (dUMP-forming), EC 3.5.4.30
   2 H2O + dCTP ⇌ PPi + NH3 + H+ + dUMP  (cytosol)
   Genes: 1256200_._3_._peg_._2396

5. ATP:deoxyuridine 5'-phosphotransferase, EC 2.7.1.21
   ATP + Deoxyuridine ⇌ ADP + H+ + dUMP  (cytosol)
   Genes: 1256200_._3_._peg_._2058

6. ATP:dUMP phosphotransferase, EC 2.7.4.4, 2.7.4.9
   ATP + H+ + dUMP ⇌ ADP + dUDP  (cytosol)
   Genes: 1256200_._3_._peg_._411

7. ATP:dUDP phosphotransferase, EC 2.7.4.6
   ATP + dUDP ⇌ ADP + dUTP  (cytosol)
   Genes: 1256200_._3_._peg_._387

8. dUTP nucleotidohydrolase, EC 3.6.1.19, 3.6.1.23
   H2O + dUTP → PPi + 2 H+ + dUMP  (cytosol)
   Genes: 1256200_._3_._peg_._1773 or 1256200_._3_._peg_._201

9. 5,10-Methylenetetrahydrofolate:dUMP C-methyltransferase, EC 2.1.1.45
   5-10-Methylenetetrahydrofolate + dUMP → dTMP + Dihydrofolate  (cytosol)
   Genes: 1256200_._3_._peg_._1171

10. ATP:thymidine 5'-phosphotransferase, EC 2.7.1.21
   ATP + Thymidine ⇌ ADP + H+ + dTMP  (cytosol)
   Genes: 1256200_._3_._peg_._2058

11. ATP:dTMP phosphotransferase, EC 2.7.4.12, 2.7.4.13, 2.7.4.9
   ATP + H+ + dTMP ⇌ ADP + dTDP  (cytosol)
   Genes: 1256200_._3_._peg_._1059

12. ATP:dTDP phosphotransferase, EC 2.7.4.6
   ATP + dTDP ⇌ ADP + TTP  (cytosol)
   Genes: 1256200_._3_._peg_._387

13. ATP:dCMP phosphotransferase, EC 2.7.4.14, 2.7.4.25
   ATP + H+ + dCMP ⇌ ADP + dCDP  (cytosol)
   Genes: 1256200_._3_._peg_._1345

14. NADPH:oxidized-thioredoxin oxidoreductase, EC 1.6.4.5, 1.8.1.9
   NADPH + H+ + trdox ⇌ NADP + trdrd  (cytosol)
   Genes: 1256200_._3_._peg_._100 or 1256200_._3_._peg_._501

15. 2'-Deoxyuridine 5'-triphosphate:oxydized-thioredoxin 2'-oxidoreductase, EC 1.17.4.2
   CTP + trdrd → H2O + dCTP + trdox  (cytosol)
   Genes: 1256200_._3_._peg_._2072

16. 2'-Deoxyuridine 5'-triphosphate:oxydized-thioredoxin 2'-oxidoreductase, EC 1.17.4.2
   UTP + trdrd → H2O + dUTP + trdox  (cytosol)
   Genes: 1256200_._3_._peg_._2072

17. 2'-Deoxyuridine 5'-diphosphate:oxidized-thioredoxin 2'-oxidoreductase, EC 1.17.4.1
   UDP + trdrd → H2O + dUDP + trdox  (cytosol)
   Genes: 1256200_._3_._peg_._346 and 1256200_._3_._peg_._347 and 1256200_._3_._peg_._378

18. ATP:CDP phosphotransferase, EC 2.7.4.6
   ATP + CDP ⇌ ADP + CTP  (cytosol)
   Genes: 1256200_._3_._peg_._387

19. UTP:ammonia ligase(ADP-forming), EC 6.3.4.2
   ATP + NH3 + UTP ⇌ ADP + Phosphate + CTP + 2 H+  (cytosol)
   Genes: 1256200_._3_._peg_._1260 or 1256200_._3_._peg_._541

20. dCMP aminohydrolase, EC 3.5.4.12
   H2O + H+ + dCMP → NH3 + dUMP  (cytosol)
   Genes: 1256200_._3_._peg_._1738

21. (S)-Dihydroorotate amidohydrolase, EC 3.5.2.3
   H2O + S-Dihydroorotate ⇌ H+ + N-Carbamoyl-L-aspartate  (cytosol)
   Genes: 1256200_._3_._peg_._364

22. ITP:cytidine 5'-phosphotransferase, EC 2.7.1.48
   ITP + Cytidine ⇌ CMP + H+ + IDP  (cytosol)
   Genes: 1256200_._3_._peg_._1345

23. ITP:uridine 5'-phosphotransferase, EC 2.7.1.48
   ITP + Uridine ⇌ H+ + IDP + UMP  (cytosol)
   Genes: 1256200_._3_._peg_._2827

24. GTP:uridine 5'-phosphotransferase, EC 2.7.1.48
   GTP + Uridine ⇌ GDP + H+ + UMP  (cytosol)
   Genes: 1256200_._3_._peg_._2827

25. ATP:UMP phosphotransferase, EC 2.7.4.14, 2.7.4.22, 2.7.4.4
   ATP + H+ + UMP ⇌ ADP + UDP  (cytosol)
   Genes: 1256200_._3_._peg_._696 or 1256200_._3_._peg_._411

26. ATP:uridine 5'-phosphotransferase, EC 2.7.1.48
   ATP + Uridine ⇌ ADP + H+ + UMP  (cytosol)
   Genes: 1256200_._3_._peg_._2827

27. GTP:cytidine 5'-phosphotransferase, EC 2.7.1.-, 2.7.1.48
   GTP + Cytidine ⇌ GDP + CMP + H+  (cytosol)
   Genes: 1256200_._3_._peg_._2827

28. 2',3'-Cyclic CMP 3'-nucleotidohydrolase, EC 3.1.4.16
   H2O + 2',3'-Cyclic CMP → H+ + 3'-CMP  (cytosol)
   Genes: 1256200_._3_._peg_._1883

29. 2',3'-Cyclic UMP 3'-nucleotidohydrolase, EC 3.1.4.16
   H2O + 2',3'-Cyclic UMP → H+ + 3'-UMP  (cytosol)
   Genes: 1256200_._3_._peg_._1883

30. hydrogen-carbonate:L-glutamine amido-ligase (ADP-forming, carbamate-phosphorylating), EC 6.3.5.5
   H2O + 2 ATP + L-Glutamine + H2CO3 → 2 ADP + Phosphate + L-Glutamate + 2 H+ + Carbamoylphosphate  (cytosol)
   Genes: 1256200_._3_._peg_._2637 and 1256200_._3_._peg_._365

31. Carbamoyl-phosphate:L-aspartate carbamoyltransferase, EC 2.1.3.2
   L-Aspartate + Carbamoylphosphate → Phosphate + H+ + N-Carbamoyl-L-aspartate  (cytosol)
   Genes: 1256200_._3_._peg_._362 or 1256200_._3_._peg_._363

32. ATP:cytidine 5'-phosphotransferase, EC 2.7.1.-, 2.7.1.213, 2.7.1.48
   ATP + Cytidine ⇌ ADP + CMP + H+  (cytosol)
   Genes: 1256200_._3_._peg_._2827

33. Deoxycytidine aminohydrolase, EC 3.5.4.14, 3.5.4.5
   H2O + H+ + Deoxycytidine → NH3 + Deoxyuridine  (cytosol)
   Genes: 1256200_._3_._peg_._2396 or 1256200_._3_._peg_._400

34. deoxyuridine:orthophosphate 2-deoxy-D-ribosyltransferase, EC 2.4.2.1, 2.4.2.23, 2.4.2.3
   Phosphate + Deoxyuridine ⇌ Uracil + deoxyribose-1-phosphate  (cytosol)
   Genes: 1256200_._3_._peg_._855 or 1256200_._3_._peg_._1659

35. uracil hydro-lyase (adding D-ribose 5-phosphate;pseudouridine-5'-phosphate-forming), EC 3.2.-.-, 4.2.1.70
   Uracil + ribose-5-phosphate → H2O + Pseudouridine 5'-phosphate  (cytosol)
   Genes: 1256200_._3_._peg_._1351 and 1256200_._3_._peg_._359 and 1256200_._3_._peg_._762

36. UMP:diphosphate phospho-alpha-D-ribosyltransferase, EC 2.4.2.9
   Uracil + PRPP → PPi + H+ + UMP  (cytosol)
   Genes: 1256200_._3_._peg_._1412 and 1256200_._3_._peg_._360

37. Uridine:phosphate alpha-D-ribosyltransferase, EC 2.4.2.2, 2.4.2.3
   Phosphate + Uridine ⇌ Uracil + Ribose 1-phosphate  (cytosol)
   Genes: 1256200_._3_._peg_._1659

38. Cytidine:orthophosphate alpha-D-ribosyltransferase, EC 2.4.2.2
   Phosphate + Cytidine ⇌ Cytosine + Ribose 1-phosphate  (cytosol)
   Genes: 1256200_._3_._peg_._1659

39. (S)-dihydroorotate:fumarate oxidoreductase, EC 1.3.3.1, 1.3.98.1
   O2 + S-Dihydroorotate → H2O2 + Orotate  (cytosol)
   Genes: 1256200_._3_._peg_._335

40. Orotidine-5'-phosphate:diphosphate phospho-alpha-D-ribosyl-transferase, EC 2.4.2.10
   PRPP + Orotate → PPi + H+ + Orotidylic acid  (cytosol)
   Genes: 1256200_._3_._peg_._2708 or 1256200_._3_._peg_._798

41. orotidine-5'-phosphate carboxy-lyase (UMP-forming), EC 4.1.1.23
   H+ + Orotidylic acid → CO2 + UMP  (cytosol)
   Genes: 1256200_._3_._peg_._2709

42. Cytidine aminohydrolase, EC 3.5.4.5
   H2O + H+ + Cytidine → NH3 + Uridine  (cytosol)
   Genes: 1256200_._3_._peg_._2396 or 1256200_._3_._peg_._400

43. ATP:UDP phosphotransferase, EC 2.7.4.6
   ATP + UDP ⇌ ADP + UTP  (cytosol)
   Genes: 1256200_._3_._peg_._387

44. UTP:L-glutamine amido-ligase (ADP-forming), EC 6.3.4.2
   H2O + ATP + L-Glutamine + UTP → ADP + Phosphate + L-Glutamate + CTP + 2 H+  (cytosol)
   Genes: 1256200_._3_._peg_._1260 or 1256200_._3_._peg_._541

45. UTP:cytidine 5'-phosphotransferase, EC 2.7.1.48
   UTP + Cytidine ⇌ UDP + CMP + H+  (cytosol)
   Genes: 1256200_._3_._peg_._2827

Genes: 1256200_._3_._peg_._1345, 1256200_._3_._peg_._387, 1256200_._3_._peg_._2072, 1256200_._3_._peg_._2709, 1256200_._3_._peg_._1738, 1256200_._3_._peg_._2708, 1256200_._3_._peg_._798, 1256200_._3_._peg_._364, 1256200_._3_._peg_._2827, 1256200_._3_._peg_._1883, 1256200_._3_._peg_._2058, 1256200_._3_._peg_._1351, 1256200_._3_._peg_._359, 1256200_._3_._peg_._762, 1256200_._3_._peg_._1412, 1256200_._3_._peg_._360, 1256200_._3_._peg_._1260, 1256200_._3_._peg_._541, 1256200_._3_._peg_._362, 1256200_._3_._peg_._363, 1256200_._3_._peg_._2637, 1256200_._3_._peg_._365, 1256200_._3_._peg_._2396, 1256200_._3_._peg_._1659, 1256200_._3_._peg_._411, 1256200_._3_._peg_._400, 1256200_._3_._peg_._335, 1256200_._3_._peg_._346, 1256200_._3_._peg_._347, 1256200_._3_._peg_._378, 1256200_._3_._peg_._696, 1256200_._3_._peg_._855, 1256200_._3_._peg_._1773, 1256200_._3_._peg_._201, 1256200_._3_._peg_._1059, 1256200_._3_._peg_._100, 1256200_._3_._peg_._501, 1256200_._3_._peg_._1171